Reactions with no subsystem in an organism or community that the file does not name (part 1 of 2)
Subsystem of iCBI665 (TrinhLab/ctherm-gem), a genome-scale metabolic model of an organism or community that the file does not name. It holds 183 reactions and 222 genes.

- N Acetyl D glucosamine1 phosphate + UTP -> PPi + UDP N acetylglucosamine in the cytosol_0. UTP N acetyl alpha D glucosamine 1 phosphate uridylyltransferase, encoded by CLO1313_RS01110_CDS_1.
- 24 CDPglycerol + d12dg_BS + 24 UDP N acetylglucosamine -> 24 CMP + lipo2-24_BS + 2400 H plus + 24 UDP in the cytosol_0. CustomReaction, encoded by CLO1313_RS10430_CDS_1 or CLO1313_RS10995_CDS_1.
- 0.00748744 Glcbeta1 3acyl2Gro + 0.237769 L Alanine + 0.0116338 AMP + 0.137319 L Arginine + 0.215131 L Asparagine + 0.221707 L Aspartate + 34.8421 ATP + 0.00430976 Ca2 plus + 0.000647759 CDP + 0.000398621 Cardiolipin + 0.00255649 CMP + 0.00965328 d12dg_BS + 0.00315542 gtca1-45_BS + 0.00364539 gtca2-45_BS + 0.000597932 lipo1-24_BS + 0.000534152 lipo2-24_BS + 0.00158917 lipo3-24_BS + 0.00128356 lipo4-24_BS + 0.0889985 peptido_BS + 0.00579994 t12dg_BS + 0.00190009 3-Phosphatidyl-1'-(3'-O-L-lysyl)glycerol + 0.0239915 CTP + 0.0373851 L Cysteine + 0.0151826 dATP + 0.00836405 dCTP + 0.00836405 dGTP + 0.0151826 TTP + 0.00463364 fe3 + 0.000492297 GDP + 0.089168 L Glutamine + 0.24295 L Glutamate + 0.258278 Glycine + 0.00131711 GMP + 0.0235935 GTP + 34.7994 H2O + 0.0506301 L Histidine + 0.269338 L Isoleucine + 0.949831 K plus + 0.283387 L Leucine + 0.255029 L Lysine + 0.0808474 L Methionine + 0.136837 Mg + 0.0403554 NAD + 0.0233193 NADP + 0.000522526 NADPH + 0.0154466 Phosphatidylglycerol + 0.143001 L Phenylalanine + 0.158842 L Proline + 0.04915 cpd11456 + 0.219245 L Serine + 0.00272424 tcam + 0.208263 L Threonine + 0.0495062 L Tryptophan + 0.149457 L Tyrosine + 0.0353912 UTP + 0.244798 L Valine -> 34.7929 ADP + 11.8013 H plus + 34.78 Phosphate + 0.16168 PPi in the cytosol_0. CustomReaction, encoded by CLO1313_RS07070_CDS_1 or CLO1313_RS14510_CDS_1 or CLO1313_RS03210_CDS_1 or CLO1313_RS09150_CDS_1 or CLO1313_RS09045_CDS_1 or CLO1313_RS02665_CDS_1 or CLO1313_RS11155_CDS_1 or CLO1313_RS09915_CDS_1 or CLO1313_RS11090_CDS_1 or CLO1313_RS08010_CDS_1 or CLO1313_RS15440_CDS_1 or CLO1313_RS08090_CDS_1 or CLO1313_RS07205_CDS_1 or CLO1313_RS04370_CDS_1 or CLO1313_RS13955_CDS_1 or CLO1313_RS07470_CDS_1 or CLO1313_RS02020_CDS_1 or CLO1313_RS07515_CDS_1 or CLO1313_RS03220_CDS_1 or CLO1313_RS09910_CDS_1 or CLO1313_RS02025_CDS_1 or CLO1313_RS08560_CDS_1 or CLO1313_RS08595_CDS_1 or CLO1313_RS09145_CDS_1 or CLO1313_RS10235_CDS_1 or CLO1313_RS12825_CDS_1 or CLO1313_RS09890_CDS_1 or CLO1313_RS04360_CDS_1 or CLO1313_RS13380_CDS_1 or CLO1313_RS09185_CDS_1 or CLO1313_RS02085_CDS_1 or CLO1313_RS08380_CDS_1 or CLO1313_RS08095_CDS_1 or CLO1313_RS07080_CDS_1 or CLO1313_RS01785_CDS_1 or CLO1313_RS00705_CDS_1 or CLO1313_RS00915_CDS_1 or CLO1313_RS01780_CDS_1 or CLO1313_RS02010_CDS_1 or CLO1313_RS02120_CDS_1 or CLO1313_RS02200_CDS_1 or CLO1313_RS03545_CDS_1 or CLO1313_RS06605_CDS_1 or CLO1313_RS06630_CDS_1 or CLO1313_RS07895_CDS_1 or CLO1313_RS08015_CDS_1 or CLO1313_RS09035_CDS_1 or CLO1313_RS09190_CDS_1 or CLO1313_RS09635_CDS_1 or CLO1313_RS09905_CDS_1 or CLO1313_RS09925_CDS_1 or CLO1313_RS10065_CDS_1 or CLO1313_RS10750_CDS_1 or CLO1313_RS11010_CDS_1 or CLO1313_RS11085_CDS_1 or CLO1313_RS11345_CDS_1 or CLO1313_RS12460_CDS_1 or CLO1313_RS13020_CDS_1 or CLO1313_RS13665_CDS_1 or CLO1313_RS14110_CDS_1 or CLO1313_RS14190_CDS_1 or CLO1313_RS14195_CDS_1 or CLO1313_RS14250_CDS_1 or CLO1313_RS14345_CDS_1 or CLO1313_RS14960_CDS_1. Closed in the default model.
- Acetyl CoA + AMP + H plus -> CoA + Acetyl adenylate in the cytosol_0. acetyl adenylate CoA acetyltransferase, encoded by CLO1313_RS08515_CDS_1.
- Acetyl adenylate + PPi -> Acetate + ATP in the cytosol_0. ATP acetate adenylyltransferase, encoded by CLO1313_RS08515_CDS_1.
- H plus + Oxalosuccinate -> 2 Oxoglutarate + CO2 in the cytosol_0. oxalosuccinate carboxy lyase 2 oxoglutarate forming, encoded by CLO1313_RS09840_CDS_1.
- 2 Oxoglutarate + CoA + 2 Oxidizedferredoxin + H plus -> CO2 + 2 Reducedferredoxin + Succinyl CoA in the cytosol_0. CustomReaction, encoded by CLO1313_RS06865_CDS_1 or CLO1313_RS06855_CDS_1 or CLO1313_RS06870_CDS_1.
- 2 Reducedferredoxin -> 2 Oxidizedferredoxin + H2 in the cytosol_0. CustomReaction, encoded by CLO1313_RS02885_CDS_1 and CLO1313_RS02890_CDS_1 and CLO1313_RS02895_CDS_1 and CLO1313_RS02900_CDS_1 and CLO1313_RS02905_CDS_1 and CLO1313_RS02910_CDS_1 and CLO1313_RS15535_CDS_1 and CLO1313_RS02915_CDS_1 and CLO1313_RS02920_CDS_1 and CLO1313_RS02925_CDS_1 and CLO1313_RS02930_CDS_1 and CLO1313_RS02935_CDS_1 and (CLO1313_RS09510_CDS_1 or CLO1313_RS09060_CDS_1).
- CoA + 2 Oxidizedferredoxin + H plus + Pyruvate -> Acetyl CoA + CO2 + 2 Reducedferredoxin in the cytosol_0. CustomReaction, encoded by CLO1313_RS00125_CDS_1 or CLO1313_RS01945_CDS_1 or CLO1313_RS03485_CDS_1 or CLO1313_RS00130_CDS_1 or CLO1313_RS01950_CDS_1 or CLO1313_RS00120_CDS_1 or CLO1313_RS01940_CDS_1 or CLO1313_RS00115_CDS_1 or CLO1313_RS01935_CDS_1 or CLO1313_RS06860_CDS_1 or CLO1313_RS06870_CDS_1.
- CoA + Cephalosporin C <-> Acetyl CoA + Deacetylcephalosporin C in the cytosol_0. acetyl CoA deacetylcephalosporin C O acetyltransferase, encoded by Unknown.
- 2 C methyl D erythritol2 4 cyclodiphosphate + 2 Reducedferredoxin -> 2 Oxidizedferredoxin + 1 Hydroxy 2 methyl 2 butenyl 4 diphosphate + H2O in the cytosol_0. CustomReaction, encoded by CLO1313_RS06195_CDS_1.
- 2 Oxobutyrate + CoA + 2 Oxidizedferredoxin + H plus -> CO2 + 2 Reducedferredoxin + Propionyl CoA in the cytosol_0. CustomReaction, encoded by CLO1313_RS00125_CDS_1 or CLO1313_RS01945_CDS_1 or CLO1313_RS00130_CDS_1 or CLO1313_RS01950_CDS_1 or CLO1313_RS00120_CDS_1 or CLO1313_RS00115_CDS_1 or (CLO1313_RS01940_CDS_1 and CLO1313_RS01935_CDS_1).
- 2 Reducedferredoxin + NAD <-> 2 Oxidizedferredoxin + H plus + NADH in the cytosol_0. CustomReaction, encoded by CLO1313_RS00325_CDS_1 or CLO1313_RS00330_CDS_1 or CLO1313_RS00335_CDS_1 or CLO1313_RS00340_CDS_1 or CLO1313_RS00345_CDS_1 or CLO1313_RS00350_CDS_1.
- 3 Methyl 2 oxobutanoate + CoA + 2 Oxidizedferredoxin + H plus -> CO2 + 2 Reducedferredoxin + Isobutyryl CoA in the cytosol_0. CustomReaction, encoded by CLO1313_RS06860_CDS_1.
- 2 Reducedferredoxin + H plus + NADH <-> 2 Oxidizedferredoxin + 2 H2 + NAD in the cytosol_0. CustomReaction, encoded by CLO1313_RS07925_CDS_1 and CLO1313_RS11095_CDS_1 and CLO1313_RS12830_CDS_1 and CLO1313_RS12830_CDS_1 and CLO1313_RS09060_CDS_1 and CLO1313_RS09065_CDS_1 and CLO1313_RS09070_CDS_1.
- 4MOP + CoA + 2 Oxidizedferredoxin + H plus -> CO2 + 2 Reducedferredoxin + Isovaleryl CoA in the cytosol_0. CustomReaction, encoded by CLO1313_RS06860_CDS_1.
- 2 Reducedferredoxin + NADH + 2 NADP <-> 2 Oxidizedferredoxin + H plus + NAD + 2 NADPH in the cytosol_0. CustomReaction, encoded by CLO1313_RS09340_CDS_1 or CLO1313_RS09345_CDS_1.
- 3MOP + CoA + 2 Oxidizedferredoxin + H plus -> 2 Methylbutyryl CoA + CO2 + 2 Reducedferredoxin in the cytosol_0. CustomReaction, encoded by CLO1313_RS06860_CDS_1.
- 3 H plus + 3 NADPH + Sulfite -> 3 H2O + H2S + 3 NADP in the cytosol_0. hydrogen sulfide NADP plus oxidoreductase, encoded by CLO1313_RS13285_CDS_1 or CLO1313_RS13290_CDS_1 or CLO1313_RS13385_CDS_1.
- 12 H plus + 6 D methylmalonyl CoA + 6 NADPH + Propionyl CoA -> 6doer + 6 CO2 + 7 CoA + H2O + 6 NADP in the cytosol_0. CustomReaction, encoded by CLO1313_RS10625_CDS_1.
- DMAPP + H plus + tRNA <-> 6ipadtrna + PPi in the cytosol_0. CustomReaction, encoded by CLO1313_RS07320_CDS_1.
- 2 keto 3 deoxygluconate + NAD <-> 2 5 Diketo 3 deoxy D gluconate + H plus + NADH in the cytosol_0. 2 Dehydro 3 deoxy D gluconate NAD plus 5 oxidoreductase, encoded by CLO1313_RS04200_CDS_1.
- S Adenosyl L methionine + Caffeoyl CoA <-> S Adenosyl homocysteine + Feruloyl CoA + H plus in the cytosol_0. S Adenosyl L methionine caffeoyl CoA 3 O methyltransferase, encoded by CLO1313_RS06135_CDS_1.
- S Adenosyl L methionine + 5-Hydroxyferuloyl-CoA <-> S Adenosyl homocysteine + Sinapoyl-CoA + 2 H plus in the cytosol_0. S adenosyl L methionine caffeoyl CoA 3 O methyltransferase, encoded by CLO1313_RS06135_CDS_1.
- 3 Hydroxybutanoyl CoA + NADP <-> Acetoacetyl CoA + 2 H plus + NADPH in the cytosol_0. S 3 Hydroxybutanoyl CoA NADP plus oxidoreductase, encoded by CLO1313_RS06515_CDS_1.
- E Cinnamate + H plus + NADH <-> NAD + Phenylpropanoate in the cytosol_0. phenylpropanoate NAD plus delta2 oxidoreductase, encoded by CLO1313_RS02780_CDS_1.
- L-2-Amino-6-oxopimelate + H plus + NADPH + NH3 -> meso 2 6 Diaminopimelate + H2O + NADP in the cytosol_0. meso 2 6 diaminoheptanedioate NADP plus oxidoreductase deaminating, encoded by CLO1313_RS06575_CDS_1.
- ACTN + H plus + NADH -> BDOH + NAD in the cytosol_0. R Butane 2 3 diol NAD plus oxidoreductase, encoded by Unknown.
- Hydracrylic acid + ATP + CoA + H plus -> 3 Hydroxypropanoyl CoA + ADP + Phosphate in the cytosol_0. R03157, encoded by CLO1313_RS10635_CDS_1 or CLO1313_RS10090_CDS_1 or CLO1313_RS03505_CDS_1 or CLO1313_RS13085_CDS_1.
- H plus + NADH + UDP N acetylglucosamine enolpyruvate -> NAD + UDP MurNAc in the cytosol_0. UDP N acetylmuramate NADP plus oxidoreductase, encoded by CLO1313_RS10735_CDS_1.
- CDP 4 dehydro 6 deoxy D glucose + H plus + NADPH -> CDP 4 dehydro 3 6 dideoxy D glucose + H2O + NADP in the cytosol_0. CDP 4 dehydro 3 6 dideoxy D glucose NADP plus 3 oxydoreductase, encoded by CLO1313_RS00755_CDS_1.
- NADP + tetrahydrodipicolinate <-> Dihydrodipicolinate + H plus + NADPH in the cytosol_0. 2 3 4 5 Tetrahydrodipicolinate NADP plus oxidoreductase, encoded by CLO1313_RS06365_CDS_1 or CLO1313_RS05540_CDS_1.
- 5 Hydroxyindoleacetaldehyde + H2O + NAD <-> 5 Hydroxyindoleacetate + 2 H plus + NADH in the cytosol_0. 5 Hydroxyindoleacetaldehyde NAD plus oxidoreductase, encoded by CLO1313_RS14795_CDS_1.
- NAD + hexadecanoyl acp <-> H plus + NADH + 2E Hexadecenoyl acp in the cytosol_0. Hexadecanoyl acyl carrier protein malonyl CoA C acyltransferasedecarboxylating oxoacyl and enoyl reducing, encoded by CLO1313_RS03725_CDS_1.
- 4-Sulfolactone + H2O <-> Maleylacetate + H plus + Sulfite in the cytosol_0. R05420, encoded by CLO1313_RS05460_CDS_1.
- 1 Hydroxy 2 methyl 2 butenyl 4 diphosphate + H plus + NADPH -> H2O + Isopentenyldiphosphate + NADP in the cytosol_0. isopentenyl diphosphate NADP plus oxidoreductase, encoded by CLO1313_RS15600_CDS_1.
- DMAPP + Isopentenyldiphosphate -> Geranylgeranyl diphosphate + H plus + PPi in the cytosol_0. CustomReaction, encoded by CLO1313_RS07040_CDS_1.
- ATP + CoA + H plus + Perillic acid -> ADP + Perillyl-CoA + Phosphate in the cytosol_0. perillic acid CoA ligase ADP forming, encoded by CLO1313_RS10635_CDS_1 or CLO1313_RS10090_CDS_1 or CLO1313_RS03505_CDS_1 or CLO1313_RS13085_CDS_1.
- Perillyl-CoA + H2O <-> 2-Hydroxy-4-isopropenylcyclohexane-1-carboxyl-CoA in the cytosol_0. 2 hydroxy 4 isopropenylcyclohexane 1 carboxyl CoA hydro lyase, encoded by CLO1313_RS15230_CDS_1 or CLO1313_RS01215_CDS_1 or CLO1313_RS14765_CDS_1.
- ATP + CoA + (3R)-3-Isopropenyl-6-oxoheptanoate + H plus -> ADP + (3R)-3-Isopropenyl-6-oxoheptanoyl-CoA + Phosphate in the cytosol_0. CustomReaction, encoded by CLO1313_RS10635_CDS_1 or CLO1313_RS10090_CDS_1 or CLO1313_RS03505_CDS_1 or CLO1313_RS13085_CDS_1.
- 5 Dehydroquinate + H plus + NADPH -> NADP + Quinate in the cytosol_0. L quinate NADP plus 3 oxidoreductase, encoded by CLO1313_RS06920_CDS_1.
- 3 Dehydroshikimate + H plus + NADH -> NAD + Shikimate in the cytosol_0. shikimate NAD plus 3 oxidoreductase, encoded by CLO1313_RS06920_CDS_1.
- H2O + 2 NAD + UDP N acetyl D galactosamine <-> 3 H plus + 2 NADH + UDP N acetyl D galactosaminuronic acid in the cytosol_0. R06894, encoded by CLO1313_RS15260_CDS_1.
- 1-Naphthalenemethanol + NAD <-> 1-Naphthaldehyde + H plus + NADH in the cytosol_0. 1 hydroxymethylnaphthalene NAD plus oxidoreductase, encoded by CLO1313_RS09095_CDS_1.
- (2-Naphthyl)methanol + NAD <-> 2-Naphthaldehyde + H plus + NADH in the cytosol_0. 2 naphthylmethanol NAD plus oxidoreductase, encoded by CLO1313_RS09095_CDS_1.
- 5-Carboxy-2-pentenoyl-CoA + H2O <-> 3S 3 Hydroxyadipyl CoA + H plus in the cytosol_0. 3S 3 hydroxyacyl CoA hydro lyase, encoded by CLO1313_RS11745_CDS_1.
- 3 Oxostearoyl acp + 2 H plus + NADPH <-> R 3 Hydroxyoctadecanoyl acyl carrierprotein + NADP in the cytosol_0. CustomReaction, encoded by CLO1313_RS06515_CDS_1 or CLO1313_RS11540_CDS_1.
- ATP + CoA + Cyclopropanecarboxylate + H plus -> ADP + Cyclopropanecarboxyl-CoA + Phosphate in the cytosol_0. R07828, encoded by CLO1313_RS10635_CDS_1 or CLO1313_RS10090_CDS_1 or CLO1313_RS03505_CDS_1 or CLO1313_RS13085_CDS_1.
- 2 GTP <-> cdiGMP + 2 H plus + 2 PPi in the cytosol_0. GTP GTP guanylyltransferase, encoded by CLO1313_RS04985_CDS_1 or CLO1313_RS14485_CDS_1 or CLO1313_RS07105_CDS_1 or CLO1313_RS12555_CDS_1 or CLO1313_RS06790_CDS_1 or CLO1313_RS09895_CDS_1 or CLO1313_RS10590_CDS_1 or CLO1313_RS10655_CDS_1.
- 4hp4hob + H2O <-> 4 Hydroxybenzoate + H plus + Quinol in the cytosol_0. CustomReaction, encoded by CLO1313_RS05460_CDS_1.
- CTP + H plus + trnacyt -> 6 H2O + PPi + trnacc in the cytosol_0. CustomReaction, encoded by CLO1313_RS04405_CDS_1 or CLO1313_RS07765_CDS_1.
- ATP + 6 H2O + trnacc -> a tRNA containing a 3' CCA end + PPi in the cytosol_0. CustomReaction, encoded by CLO1313_RS04405_CDS_1 or CLO1313_RS07765_CDS_1.
- ACTN + H plus + NADH -> S S 2 3 Butanediol + NAD in the cytosol_0. S S butane 2 3 diol NAD plus oxidoreductase, encoded by Unknown.
- 2 L Cysteine + NAD <-> L Cystine + H plus + NADH in the cytosol_0. CustomReaction, encoded by Unknown.
- R 1 2 Propanediol + NADP <-> H plus + L Lactaldehyde + NADPH in the cytosol_0. CustomReaction, encoded by Unknown.
- Glycyl tRNAGly + H plus + Undecaprenyl diphospho N acetylmuramoyl N acetylglucosamine L alanyl D isoglutaminyl L lysyl D alanyl D alanine -> Und-PP-MurNAc-(GlcNAc)-L-Ala-D-isoglutaminyl-L-Lys-(Gly)-D-Ala-D-Ala + tRNAGly in the cytosol_0. CustomReaction, encoded by Unknown.
- L Alanyl tRNA + 2 H plus + Undecaprenyl diphospho N acetylmuramoyl N acetylglucosamine L alanyl gamma D glutamyl L lysyl D alanyl D alanine -> Undecaprenyl-diphospho-N-acetylmuramoyl-(N-acetylglucosamine)-L-alanyl-gamma-D-glutamyl-L-lysyl-(L-alanyl)-D-alanyl-D-alanine + tRNAAla in the cytosol_0. CustomReaction, encoded by Unknown.
- Dimethylacryloyl CoA + ACP + H plus <-> 3mb2cACP + CoA in the cytosol_0. CustomReaction, encoded by Unknown.
- 3mb2cACP + NADH <-> isovaleryl-ACP + NAD in the cytosol_0. CustomReaction, encoded by Unknown.
- ACP + Isovaleryl CoA <-> CoA + isovaleryl-ACP in the cytosol_0. 3 methylbutanoyl CoA acyl carrier protein transferase, encoded by Unknown.
- isovaleryl-ACP + 7 H plus + 4 Malonyl acyl carrierprotein + 8 NADPH <-> 5 ACP + branchc13fa + 4 CO2 + 3 H2O + 8 NADP in the cytosol_0. CustomReaction, encoded by Unknown.
- isovaleryl-ACP + 11 H plus + 6 Malonyl acyl carrierprotein + 12 NADPH <-> 7 ACP + branchc17fa + 6 CO2 + 5 H2O + 12 NADP in the cytosol_0. CustomReaction, encoded by Unknown.
- 0.022 branchc13fa + 0.133 branchc17fa + 0.051 Decanoyl ACP + Glycerol 3 phosphate + 0.054 Myristoyl ACP + 0.062 Stearoyl acyl carrier protein + 0.552 hexadecanoyl acp + 0.125 2E Hexadecenoyl acp <-> 0.844 ACP + 1ag3p_BS + 8.88178e-16 H2O + 197.845 H plus in the cytosol_0. CustomReaction, encoded by Unknown.
- 0.022 branchc13fa + 0.133 branchc17fa + 1ag3p_BS + 0.051 Decanoyl ACP + 199.155 H plus + 0.054 Myristoyl ACP + 0.062 Stearoyl acyl carrier protein + 0.552 hexadecanoyl acp + 0.125 2E Hexadecenoyl acp <-> 0.844 ACP + 1.33227e-15 H2O + cpd11422 in the cytosol_0. CustomReaction, encoded by Unknown.
- H2O + cpd11422 -> 1 2 Diacyl sn glycerol + H plus + Phosphate in the cytosol_0. CustomReaction, encoded by Unknown.
- 1 2 Diacyl sn glycerol + UDP glucose -> Glcbeta1 3acyl2Gro + UDP in the cytosol_0. CustomReaction, encoded by CLO1313_RS03770_CDS_1.
- 0.00749443 Glcbeta1 3acyl2Gro + 0.226982 L Alanine + 0.0116446 AMP + 0.152834 L Arginine + 0.193377 L Asparagine + 0.203566 L Aspartate + 64.6445 ATP + 0.00431379 Ca2 plus + 0.000648365 CDP + 0.000398994 Cardiolipin + 0.00255888 CMP + 0.0096623 d12dg_BS + 0.00315837 gtca1-45_BS + 0.0036488 gtca2-45_BS + 0.00059849 lipo1-24_BS + 0.000534652 lipo2-24_BS + 0.00159065 lipo3-24_BS + 0.00128476 lipo4-24_BS + 0.0890817 peptido_BS + 0.00580536 t12dg_BS + 0.00190187 3-Phosphatidyl-1'-(3'-O-L-lysyl)glycerol + 0.0240139 CTP + 0.041074 L Cysteine + 0.0151968 dATP + 0.00837187 dCTP + 0.00837187 dGTP + 0.0151968 TTP + 0.00463797 fe3 + 0.000492757 GDP + 0.0907475 L Glutamine + 0.267038 L Glutamate + 0.23869 Glycine + 0.00131834 GMP + 0.0236155 GTP + 64.6445 H2O + 0.0505986 L Histidine + 0.297231 L Isoleucine + 0.950719 K plus + 0.304048 L Leucine + 0.283396 L Lysine + 0.0880418 L Methionine + 0.136965 Mg + 0.0403931 NAD + 0.0233411 NADP + 0.000523014 NADPH + 0.015461 Phosphatidylglycerol + 0.149325 L Phenylalanine + 0.1239 L Proline + 0.0491959 cpd11456 + 0.214473 L Serine + 0.00272679 tcam + 0.181494 L Threonine + 0.0331727 L Tryptophan + 0.149596 L Tyrosine + 0.0354243 UTP + 0.251075 L Valine -> 64.6445 ADP + 64.6445 H plus + 64.6445 Phosphate + 0.161831 PPi in the cytosol_0. CustomReaction, encoded by CLO1313_RS07070_CDS_1 or CLO1313_RS14510_CDS_1 or CLO1313_RS03210_CDS_1 or CLO1313_RS09150_CDS_1 or CLO1313_RS09045_CDS_1 or CLO1313_RS02665_CDS_1 or CLO1313_RS11155_CDS_1 or CLO1313_RS09915_CDS_1 or CLO1313_RS11090_CDS_1 or CLO1313_RS08010_CDS_1 or CLO1313_RS15440_CDS_1 or CLO1313_RS08090_CDS_1 or CLO1313_RS07205_CDS_1 or CLO1313_RS04370_CDS_1 or CLO1313_RS13955_CDS_1 or CLO1313_RS07470_CDS_1 or CLO1313_RS02020_CDS_1 or CLO1313_RS07515_CDS_1 or CLO1313_RS03220_CDS_1 or CLO1313_RS09910_CDS_1 or CLO1313_RS02025_CDS_1 or CLO1313_RS08560_CDS_1 or CLO1313_RS08595_CDS_1 or CLO1313_RS09145_CDS_1 or CLO1313_RS10235_CDS_1 or CLO1313_RS12825_CDS_1 or CLO1313_RS09890_CDS_1 or CLO1313_RS04360_CDS_1 or CLO1313_RS13380_CDS_1 or CLO1313_RS09185_CDS_1 or CLO1313_RS02085_CDS_1 or CLO1313_RS08380_CDS_1 or CLO1313_RS08095_CDS_1 or CLO1313_RS07080_CDS_1 or CLO1313_RS01785_CDS_1 or CLO1313_RS00705_CDS_1 or CLO1313_RS00915_CDS_1 or CLO1313_RS01780_CDS_1 or CLO1313_RS02010_CDS_1 or CLO1313_RS02120_CDS_1 or CLO1313_RS02200_CDS_1 or CLO1313_RS03545_CDS_1 or CLO1313_RS06605_CDS_1 or CLO1313_RS06630_CDS_1 or CLO1313_RS07895_CDS_1 or CLO1313_RS08015_CDS_1 or CLO1313_RS09035_CDS_1 or CLO1313_RS09190_CDS_1 or CLO1313_RS09635_CDS_1 or CLO1313_RS09905_CDS_1 or CLO1313_RS09925_CDS_1 or CLO1313_RS10065_CDS_1 or CLO1313_RS10750_CDS_1 or CLO1313_RS11010_CDS_1 or CLO1313_RS11085_CDS_1 or CLO1313_RS11345_CDS_1 or CLO1313_RS12460_CDS_1 or CLO1313_RS13020_CDS_1 or CLO1313_RS13665_CDS_1 or CLO1313_RS14110_CDS_1 or CLO1313_RS14190_CDS_1 or CLO1313_RS14195_CDS_1 or CLO1313_RS14250_CDS_1 or CLO1313_RS14345_CDS_1 or CLO1313_RS14960_CDS_1.
- cpd11427 + L Serine <-> CMP + 2 H plus + cpd11455 in the cytosol_0. CustomReaction, encoded by Unknown.
- H plus + cpd11455 -> CO2 + cpd11456 in the cytosol_0. CustomReaction, encoded by Unknown.
- 0.00749521 Glcbeta1 3acyl2Gro + 0.225782 L Alanine + 0.0116458 AMP + 0.15456 L Arginine + 0.190957 L Asparagine + 0.201548 L Aspartate + 32.5646 ATP + 0.00431423 Ca2 plus + 0.000648432 CDP + 0.000399035 Cardiolipin + 0.00255914 CMP + 0.0096633 d12dg_BS + 0.0031587 gtca1-45_BS + 0.00364918 gtca2-45_BS + 0.000598553 lipo1-24_BS + 0.000534707 lipo2-24_BS + 0.00159082 lipo3-24_BS + 0.00128489 lipo4-24_BS + 0.0890909 peptido_BS + 0.00580596 t12dg_BS + 0.00190207 3-Phosphatidyl-1'-(3'-O-L-lysyl)glycerol + 0.0240164 CTP + 0.0414843 L Cysteine + 0.0151983 dATP + 0.00837274 dCTP + 0.00837274 dGTP + 0.0151983 TTP + 0.00463845 fe3 + 0.000492808 GDP + 0.0909232 L Glutamine + 0.269717 L Glutamate + 0.236511 Glycine + 0.00131848 GMP + 0.023618 GTP + 32.5218 H2O + 0.0505951 L Histidine + 0.300333 L Isoleucine + 0.950817 K plus + 0.306346 L Leucine + 0.286551 L Lysine + 0.0888421 L Methionine + 0.136979 Mg + 0.0403973 NAD + 0.0233436 NADP + 0.000523068 NADPH + 0.0154626 Phosphatidylglycerol + 0.150028 L Phenylalanine + 0.120013 L Proline + 0.049201 cpd11456 + 0.213942 L Serine + 0.00272707 tcam + 0.178517 L Threonine + 0.031356 L Tryptophan + 0.149612 L Tyrosine + 0.035428 UTP + 0.251773 L Valine -> 32.5154 ADP + 11.8135 H plus + 32.5024 Phosphate + 0.161848 PPi in the cytosol_0. CustomReaction, encoded by Unknown. Closed in the default model.